Gut microbiome atlas model msp_0275: Valine, leucine and isoleucine degradation
Organism: Prevotella stercorea (metagenomic species pangenome msp_0275)
8 reactions.
The model file names no subsystems; reactions are grouped by the subsystem or pathway that their identifiers have in BiGG, VMH, KEGG or MetaCyc, so a group may be only a fragment of its pathway.

reaction | equation | compartment | EC | gene rule | PMID
rxn00602: (R)-2-Methyl-3-oxopropanoyl-CoA CoA-carbonylmutase | L-methylmalonyl-CoA ⇌ Succinyl-CoA | cytosol | 5.4.99.2 | - | -
rxn00806: L-Leucine:2-oxoglutarate aminotransferase | 2-Oxoglutarate + L-Leucine ⇌ L-Glutamate + 4MOP | cytosol | 2.6.1.42, 2.6.1.6, 2.6.1.67 | - | -
rxn00903: L-Valine:2-oxoglutarate aminotransferase | 2-Oxoglutarate + L-Valine ⇌ L-Glutamate + 3-Methyl-2-oxobutanoate | cytosol | 2.6.1.42, 2.6.1.6 | - | -
rxn01575: L-Isoleucine:2-oxoglutarate aminotransferase | 2-Oxoglutarate + L-Isoleucine ⇌ L-Glutamate + 3MOP | cytosol | 2.6.1.42 | - | -
rxn14152: 4-methyl-2-oxopentanoate:ferredoxin oxidoreductase (decarboxylating | CoA + 4MOP + 2 Oxidizedferredoxin ⇌ CO2 + H+ + Isovaleryl-CoA + 2 Reducedferredoxin | cytosol | 1.2.7.7 | - | -
rxn01355: Propanoyl-CoA:carbon-dioxide ligase (ADP-forming) | ATP + Propionyl-CoA + H2CO3 → ADP + Phosphate + H+ + D-methylmalonyl-CoA | cytosol | 6.4.1.3 | - | -
rxn02729: (S)-Methylmalonate semialdehyde:NAD+ oxidoreductase | H2O + NAD + 3-Oxo-2-methylpropanoate → NADH + 2 H+ + Methylmalonate | cytosol | 1.2.1.3 | - | -
rxn02866: 3-Methylbutanoyl-CoA:(acceptor) 2,3-oxidoreductase | FADH2 + Dimethylacryloyl-CoA → FAD + Isovaleryl-CoA | cytosol | 1.3.99.3, 1.3.99.10 | - | -